Phenylalanine metabolism in Escherichia coli KTE183
Subsystem of AGORA2 Escherichia coli KTE183, a genome-scale metabolic model of Escherichia coli KTE183, version 2.01. It holds 20 reactions and 29 genes.

- D-Erythrose 4-phosphate + H2O + Phosphoenolpyruvate → 2-Dehydro-3-deoxy-D-arabino-heptonate 7-phosphate + phosphate in the cytosol. 3-deoxy-D-arabino-heptulosonate 7-phosphate synthetase (EC 4.1.2.15), encoded by unknown genes and (A13C_RS20030 or A13C_RS00115 or A13C_RS15480 or A13C_RS01620).
- 2-Dehydro-3-deoxy-D-arabino-heptonate 7-phosphate → 3-Dehydroquinate + phosphate in the cytosol. 3-dehydroquinate synthase (EC 4.2.3.4), encoded by WP_000439850.1 or A13C_RS10935.
- 3-Dehydroquinate → 3-Dehydroshikimate + H2O in the cytosol. 3-dehydroquinate dehydratase, irreversible (EC 4.2.1.10), encoded by A13C_RS20090.
- 3-Dehydroshikimate + H+ + NADPH ⇌ NADP+ + Shikimate in the cytosol. shikimate dehydrogenase (EC 1.1.1.25), encoded by A13C_RS11450 or A13C_RS20095 or WP_000038463.1 or WP_000451230.1 or WP_000383457.1.
- NAD+ + Shikimate ⇌ 3-Dehydroshikimate + H+ + NADH in the cytosol. shikimate:NAD+ 3-oxidoreductase, encoded by WP_000383457.1.
- ATP + Shikimate → ADP + H+ + Shikimate 5-phosphate in the cytosol. shikimate kinase (EC 2.7.1.71), encoded by 1181729.3.2666_1.peg.
- Phosphoenolpyruvate + Shikimate 5-phosphate ⇌ 5-O-(1-Carboxyvinyl)-3-phosphoshikimate + phosphate in the cytosol. 3-phosphoshikimate 1-carboxyvinyltransferase (EC 2.5.1.19), encoded by 1181729.3.4765_6.peg.
- 5-O-(1-Carboxyvinyl)-3-phosphoshikimate → chorismate + phosphate in the cytosol. chorismate synthase (EC 4.2.3.5), encoded by 1181729.3.1450.peg.
- chorismate → Prephenate in the cytosol. chorismate mutase (EC 5.4.99.5), encoded by 1181729.3.1685_10_13.peg or 1181729.3.1686_10_23.peg or 1181729.3.4307_10.peg.
- L-Arogenate + 2-Oxoglutarate ⇌ L-glutamate + Prephenate in the cytosol. L-arogenate aminotransferase, encoded by WP_001297164.1 or A13C_RS12405.
- 2-Oxoglutarate + L-phenylalanine ⇌ L-glutamate + keto-phenylpyruvate in the cytosol. Phenylalanine Transaminase (EC 2.6.1.1, 2.6.1.42, 2.6.1.5, 2.6.1.57, 2.6.1.58, 2.6.1.9), encoded by 1181729.3.1135_20.peg or 1181729.3.3381_16.peg or 1181729.3.3740_21.peg or 1181729.3.4135_21.peg or 1181729.3.4785_21.peg or 1181729.3.4881_21.peg.
- O2 + keto-phenylpyruvate → 2-Hydroxyphenylacetate + CO2 in the cytosol. Phenylpyruvate:Oxygen Oxidoreductase (Hydroxylating, Decarboxylating) (EC 1.13.11.27), encoded by A13C_RS06600 or A13C_RS06600.
- L-Arogenate + Oxaloacetate ⇌ L-aspartate + Prephenate in the cytosol. L-arogenate:2-oxoglutarate aminotransferase (EC 2.6.1.57), encoded by 1181729.3.1135_20.peg or 1181729.3.3381_16.peg or 1181729.3.3740_21.peg or 1181729.3.4135_21.peg or 1181729.3.4785_21.peg or 1181729.3.4881_21.peg.
- H+ + Prephenate → CO2 + H2O + keto-phenylpyruvate in the cytosol. prephenate dehydratase (EC 4.2.1.51), encoded by 1181729.3.1685_10_13.peg.
- NADP+ + Quinate ⇌ 3-Dehydroquinate + H+ + NADPH in the cytosol. L-quinate:NADP+ 3-oxidoreductase, encoded by WP_000383457.1.
- NAD+ + Quinate ⇌ 3-Dehydroquinate + H+ + NADH in the cytosol. Quinate:NAD+ 5-oxidoreductase, encoded by WP_000383457.1.
- ATP + CoA + phenylacetate → AMP + phenylacetyl-CoA(4-) + Diphosphate in the cytosol. Phenylacetate Coenzyme A Ligase (EC 6.2.1.30), no gene assigned.
- H2O + O2 + phenylacetyl-CoA(4-) → cis-dihydrodiol derivative of phenylacetyl-CoA in the cytosol. predicted multicomponent oxygenase/reductase subunit for phenylacetic acid degradation (EC 1.14.13.149), no gene assigned.
- CoA + cis-dihydrodiol derivative of phenylacetyl-CoA + H2O → Acetyl-CoA + 3-hydroxyadipyl-CoA in the cytosol. Beta-ketoadipyl-CoA thiolase (EC 2.3.1.16), no gene assigned.
- H+ + L-phenylalanine → CO2 + 2-phenylethanamine in the cytosol. L-Phenylalanine Carboxy-Lyase (EC 4.1.1.28, 4.1.1.53), encoded by A13C_RS07985 or WP_001005579.1.

Genes: 1181729.3.1685_10_13.peg, 1181729.3.1686_10_23.peg, 1181729.3.4307_10.peg, 1181729.3.1450.peg, A13C_RS20030, A13C_RS00115, A13C_RS15480, A13C_RS01620, WP_000439850.1, A13C_RS10935, A13C_RS20090, WP_001297164.1, A13C_RS12405, 1181729.3.1135_20.peg, 1181729.3.3381_16.peg, 1181729.3.3740_21.peg, 1181729.3.4135_21.peg, 1181729.3.4785_21.peg, 1181729.3.4881_21.peg, A13C_RS07985, WP_001005579.1, A13C_RS06600, 1181729.3.4765_6.peg, WP_000383457.1, A13C_RS11450, A13C_RS20095, WP_000038463.1, WP_000451230.1, 1181729.3.2666_1.peg